Gut microbiome atlas model msp_0714c: Glyoxylate and dicarboxylate metabolism
Organism: Selenomonas bovis (metagenomic species pangenome msp_0714c)
5 reactions.
The model file names no subsystems; reactions are grouped by the subsystem or pathway that their identifiers have in BiGG, VMH, KEGG or MetaCyc, so a group may be only a fragment of its pathway.

1. Formate:NAD+ oxidoreductase (rxn00371), EC 1.2.1.2
   NAD + Formate → NADH + CO2  (cytosol)

2. glycine synthase (rxn00908), EC 2.1.2.10
   NAD + Glycine + Tetrahydrofolate ⇌ NADH + CO2 + NH3 + 5-10-Methylenetetrahydrofolate  (cytosol)

3. 2-Phosphoglycolate phosphohydrolase (rxn00980), EC 3.1.3.18
   H2O + 2-Phosphoglycolate → Phosphate + H+ + Glycolate  (cytosol)

4. (S)-2-Hydroxy-acid:oxygen 2-oxidoreductase (rxn00333), EC 1.1.3.15
   O2 + Glycolate → H2O2 + Glyoxalate  (cytosol)

5. Glycol:NAD+ oxidoreductase (rxn01305), EC 1.1.1.77
   NAD + 1,2-Ethanediol ⇌ NADH + H+ + Glycolaldehyde  (cytosol)